Peptidoglycan biosynthesis in an organism or community that the file does not name
Subsystem of bin_6 (msysbio/microbetag), a genome-scale metabolic model of an organism or community that the file does not name. It holds 7 reactions and 7 genes.
The model file names no subsystems; reactions are grouped by the subsystem or pathway that their identifiers have in BiGG, VMH, KEGG or MetaCyc, so a group may be only a fragment of its pathway.

- UDP-N-acetylmuramoyl-L-alanyl-gamma-D-glutamyl-L-lysine + ATP + Ala-Ala -> ADP + Phosphate + H+ + UDPMurAc(oyl-L-Ala-D-gamma-Glu-L-Lys-D-Ala-D-Ala) in the cytosol. UDP-N-acetylmuramoyl-L-alanyl-D-glutamyl-L-lysine:alanyl-D-alanine (EC 6.3.2.10), encoded by bin_6.peg.944.
- UDPMurAc(oyl-L-Ala-D-gamma-Glu-L-Lys-D-Ala-D-Ala) + Undecaprenylphosphate <-> UMP + MurAc(oyl-L-Ala-D-gamma-Glu-L-Lys-D-Ala-D-Ala)-diphospho- undecaprenol in the cytosol. UDPMurAc(oyl-L-Ala-D-gamma-Glu-L-Lys-D-Ala-D-Ala):undecaprenyl-phosphate phospho-N-acetylmuramoyl-pentapeptide-transferase (EC 2.7.8.13), encoded by bin_6.peg.4182 or bin_6.peg.943.
- Undecaprenylphosphate + UDP-N-acetylmuramoyl-L-alanyl-D-glutamyl-6-carboxy-L-lysyl-D-alanyl- D-alanine <-> Undecaprenyl-diphospho-N-acetylmuramoyl-L-alanyl-D-glutamyl-meso-2-6-diaminopimeloyl-D-alanyl-D-alanine + UMP in the cytosol. UDP-N-acetylmuramoyl-L-alanyl-gamma-D-glutamyl-meso-2,6-diaminopimeloyl-D-alanyl-D-alanine:undecaprenyl-phosphate phospho-N-acetylmuramoyl-pentapeptide-transferase (EC 2.7.8.13), encoded by bin_6.peg.4182 or bin_6.peg.943.
- UDP-N-acetylglucosamine + Undecaprenyl-diphospho-N-acetylmuramoyl-L-alanyl-D-glutamyl-meso-2-6-diaminopimeloyl-D-alanyl-D-alanine <-> UDP + Undecaprenyl-diphospho-N-acetylmuramoyl--N-acetylglucosamine-L-ala-D-glu-meso-2-6-diaminopimeloyl-D-ala-D-ala in the cytosol. UDP-N-acetyl-D-glucosamine:undecaprenyl-diphospho-N-acetylmuramoyl-L-alanyl-gamma-D-glutamyl-meso-2,6-diaminopimeloyl-D-alanyl-D-alanine 4-beta-N-acetylglucosaminlytransferase (EC 2.4.1.227), encoded by bin_6.peg.941.
- MurAc(oyl-L-Ala-D-gamma-Glu-L-Lys-D-Ala-D-Ala)-diphospho- undecaprenol + UDP-N-acetylglucosamine <-> Undecaprenyl-diphospho-N-acetylmuramoyl-(N-acetylglucosamine)-L-alanyl-gamma-D-glutamyl-L-lysyl-D-alanyl-D-alanine + UDP in the cytosol. UDP-N-acetyl-D-glucosamine:N-acetyl-alpha-D-muramyl(oyl-L-Ala-gamma-D-Glu-L-Lys-D-Ala-D-Ala)-diphosphoundecaprenol 4-beta-N-acetylglucosaminlytransferase (EC 2.4.1.227), encoded by bin_6.peg.941.
- ATP + NH3 + Undecaprenyl-diphospho-N-acetylmuramoyl-(N-acetylglucosamine)-L-alanyl-gamma-D-glutamyl-L-lysyl-D-alanyl-D-alanine -> Undecaprenyl-diphospho-N-acetylmuramoyl-(N-acetylglucosamine)-L-alanyl-D-isoglutaminyl-L-lysyl-D-alanyl-D-alanine + ADP + Phosphate + H+ in the cytosol. Undecaprenyl-diphospho-N-acetylmuramoyl-(N-acetylglucosamine)-L-alanyl-gamma-D-glutamyl-L-lysyl-D-alanyl-D-alanine:ammonia ligase (ADP-forming) (EC 6.3.5.-), encoded by bin_6.peg.505.
- H2O + Bactoprenyl diphosphate -> Phosphate + 2 H+ + Undecaprenylphosphate in the cytosol. Undecaprenyl-diphosphate phosphohydrolase (EC 3.6.1.27), encoded by bin_6.peg.3086 or bin_6.peg.5450.